One subsystem of Shigella_dysenteriae_M131649_SEED_model (yw595/SEED), a genome-scale metabolic model of Shigella dysenteriae M131649: 3 reactions and 6 genes.

1. D-Glucarate hydro-lyase, EC 4.2.1.40
   D-Glucarate -> H2O + 5-Dehydro-4-deoxy-D-glucarate  (cytosol)
   Genes: (peg.67) or (peg.68) or (peg.69) or (peg.70)

2. 5-Dehydro-4-deoxy-D-glucarate tartronate-semialdehyde-lyase, EC 4.1.2.20
   5-Dehydro-4-deoxy-D-glucarate <-> Pyruvate + Tartronate semialdehyde  (cytosol)
   Genes: peg.1951

3. (R)-Glycerate:NAD+ oxidoreductase, EC 1.1.1.60
   NAD + Glycerate <-> NADH + H+ + Tartronate semialdehyde  (cytosol)
   Genes: peg.1950

Subsystem: D-galactarate, D-glucarate and D-glycerate catabolism